A KEGG organism pathway
Organism: Paenibacillus sp. 32O-W (Prokaryotes > Bacteria > Bacilli > Paenibacillus) (part 2 of 3)
Genes are placed on KEGG's reference pathway by orthology. The organism may not use every step.

Reaction sequence 16 (genes listed for only part of it)
3) cis-Aconitate <=> Isocitrate. Isocitrate <=> cis-Aconitate + H2O (R01900, EC 4.2.1.3). Catalysed by aconitate hydratase A / 2-methylisocitrate dehydratase: IJ21_46830.
4) Isocitrate <=> Glyoxylate. Reaction R00479. No gene is listed for this step.
5) Acetyl-CoA + Glyoxylate => (S)-Malate. Reaction R00472 or R00473 then R10612. No gene is listed for this step.
6) (S)-Malate <=> Oxaloacetate. (S)-Malate + NAD+ <=> Oxaloacetate + NADH + H+ (R00342, EC 1.1.1.37). Catalysed by malate dehydrogenase: IJ21_15010.

Reaction sequence 17 (genes listed for only part of it)
1) L-Serine <=> O-Phospho-L-serine. Reaction R12344. No gene is listed for this step.
2) O-Phospho-L-serine <=> N-[(2S)-2-Amino-2-carboxyethyl]-L-glutamate. Reaction R11705. No gene is listed for this step.
3) N-[(2S)-2-Amino-2-carboxyethyl]-L-glutamate <=> L-2,3-Diaminopropanoate. Reaction R11655. No gene is listed for this step.
4) L-2,3-Diaminopropanoate + Citrate <=> 2-[(L-Alanin-3-ylcarbamoyl)methyl]-2-hydroxybutanedioate. ATP + L-2,3-Diaminopropanoate + Citrate <=> AMP + Diphosphate + 2-[(L-Alanin-3-ylcarbamoyl)methyl]-2-hydroxybutanedioate (R12308, EC 6.3.2.54). Catalysed by L-2,3-diaminopropanoate---citrate ligase: IJ21_46100.
5) 2-[(L-Alanin-3-ylcarbamoyl)methyl]-2-hydroxybutanedioate <=> 2-[(2-Aminoethylcarbamoyl)methyl]-2-hydroxybutanedioate. 2-[(L-Alanin-3-ylcarbamoyl)methyl]-2-hydroxybutanedioate <=> 2-[(2-Aminoethylcarbamoyl)methyl]-2-hydroxybutanedioate + CO2 (R12309, EC 4.1.1.117). Catalysed by 2-[(L-alanin-3-ylcarbamoyl)methyl]-2-hydroxybutanedioate decarboxylase: IJ21_46070.
6) 2-[(2-Aminoethylcarbamoyl)methyl]-2-hydroxybutanedioate <=> 2-[(L-Alanin-3-ylcarbamoyl)methyl]-3-(2-aminoethylcarbamoyl)-2-hydroxypropanoate. ATP + 2-[(2-Aminoethylcarbamoyl)methyl]-2-hydroxybutanedioate + L-2,3-Diaminopropanoate <=> AMP + Diphosphate + 2-[(L-Alanin-3-ylcarbamoyl)methyl]-3-(2-aminoethylcarbamoyl)-2-hydroxypropanoate (R12311, EC 6.3.2.55). Catalysed by 2-[(L-alanin-3-ylcarbamoyl)methyl]-3-(2-aminoethylcarbamoyl)-2-hydroxypropanoate/diaminobutyryl-citryl-ethanolamine synthase: IJ21_46090.
7) 2-[(L-Alanin-3-ylcarbamoyl)methyl]-3-(2-aminoethylcarbamoyl)-2-hydroxypropanoate <=> Staphyloferrin B. ATP + 2-[(L-Alanin-3-ylcarbamoyl)methyl]-3-(2-aminoethylcarbamoyl)-2-hydroxypropanoate + 2-Oxoglutarate <=> AMP + Diphosphate + Staphyloferrin B (R12312, EC 6.3.2.56). Catalysed by staphyloferrin B/achromobactin synthase: IJ21_46060.

Reaction sequence 18
1) Chorismate <=> Prephenate (R01715, EC 5.4.99.5). Catalysed by chorismate mutase: IJ21_23760; chorismate mutase: IJ21_16040; 3-deoxy-7-phosphoheptulonate synthase / chorismate mutase: IJ21_32020, IJ21_38100.
2) Prephenate <=> Phenylpyruvate. Prephenate <=> Phenylpyruvate + H2O + CO2 (R01373, EC 4.2.1.51). Catalysed by prephenate dehydratase: IJ21_16080.
3) Phenylpyruvate <=> L-Phenylalanine. L-Phenylalanine + 2-Oxoglutarate <=> Phenylpyruvate + L-Glutamate (R00694, EC 2.6.1.9). Catalysed by histidinol-phosphate aminotransferase: IJ21_23830, IJ21_31690.

Reaction sequence 19 (genes listed for only part of it)
1) D-Glucose 1-phosphate <=> ADP-glucose. ATP + D-Glucose 1-phosphate <=> Diphosphate + ADP-glucose (R00948, EC 2.7.7.27). Catalysed by glucose-1-phosphate adenylyltransferase: IJ21_30640, IJ21_30650.
2) ADP-glucose <=> Amylose. ADP-glucose + Amylose <=> ADP + Amylose (R02421, EC 2.4.1.21). Catalysed by starch synthase: IJ21_30630.
3) Amylose <=> Starch (R02110, EC 2.4.1.18). Catalysed by 1,4-alpha-glucan branching enzyme: IJ21_30660.
4) Starch <=> Maltodextrin. Reaction R11261. No gene is listed for this step.
5) Maltodextrin <=> 1-alpha-D-[(1->4)-alpha-D-Glucosyl](n-1)-alpha-D-glucopyranoside. Reaction R01824. No gene is listed for this step.
6) 1-alpha-D-[(1->4)-alpha-D-Glucosyl](n-1)-alpha-D-glucopyranoside <=> alpha,alpha-Trehalose. Reaction R11256. No gene is listed for this step.

Further reactions
* trans,trans-Farnesyl diphosphate <=> Presqualene diphosphate. 2 trans,trans-Farnesyl diphosphate <=> Diphosphate + Presqualene diphosphate (R00702, EC 2.5.1.21). Catalysed by farnesyl-diphosphate farnesyltransferase: IJ21_27720.
* Presqualene diphosphate <=> Squalene. Presqualene diphosphate + NADPH + H+ <=> Diphosphate + Squalene + NADP+ (R02872, EC 2.5.1.21). Catalysed by farnesyl-diphosphate farnesyltransferase: IJ21_27720.
* 3-Oxo-OPC8-CoA <=> OPC6-CoA. OPC6-CoA + Acetyl-CoA <=> CoA + 3-Oxo-OPC8-CoA (R07891, EC 2.3.1.16). Catalysed by acetyl-CoA acyltransferase: IJ21_47170.
* 3-Oxo-OPC6-CoA <=> OPC4-CoA. OPC4-CoA + Acetyl-CoA <=> CoA + 3-Oxo-OPC6-CoA (R07895, EC 2.3.1.16). Catalysed by acetyl-CoA acyltransferase: IJ21_47170.
* 3-Oxo-OPC4-CoA <=> (+)-7-Isojasmonic acid CoA. (+)-7-Isojasmonic acid CoA + Acetyl-CoA <=> CoA + 3-Oxo-OPC4-CoA (R07899, EC 2.3.1.16). Catalysed by acetyl-CoA acyltransferase: IJ21_47170.
* Acetyl-CoA <=> Acetoacetyl-CoA. 2 Acetyl-CoA <=> CoA + Acetoacetyl-CoA (R00238, EC 2.3.1.16). Catalysed by acetyl-CoA acyltransferase: IJ21_47170.
* trans-Anhydromevalonate 5-phosphate <=> Isopentenyl phosphate. trans-Anhydromevalonate 5-phosphate <=> Isopentenyl phosphate + CO2 (R12895, EC 4.1.1.126). Catalysed by flavin prenyltransferase: IJ21_23680.
* 2-Phosphoglycolate <=> Glycolate. 2-Phosphoglycolate + H2O <=> Glycolate + Orthophosphate (R01334, EC 3.1.3.18). Catalysed by phosphoglycolate phosphatase: IJ21_14760, IJ21_31390.
* Glycolate + Oxygen <=> Glyoxylate + Hydrogen peroxide (R00475, EC 1.1.3.15). Catalysed by glycolate dehydrogenase FAD-linked subunit: IJ21_31370; glycolate dehydrogenase iron-sulfur subunit: IJ21_31360.
* Hydrogen peroxide <=> Oxygen. 2 Hydrogen peroxide <=> Oxygen + 2 H2O (R00009, EC 1.11.1.6). Catalysed by catalase: IJ21_45190.
* Glyoxylate + L-Glutamate <=> 2-Oxoglutarate + Glycine. Glycine + 2-Oxoglutarate <=> Glyoxylate + L-Glutamate (R00372, EC 2.6.1.-). Catalysed by 2-aminoadipate transaminase: IJ21_14290.
* Glycine <=> L-Serine. 5,10-Methylenetetrahydrofolate + Glycine + H2O <=> Tetrahydrofolate + L-Serine (R00945, EC 2.1.2.1). Catalysed by glycine hydroxymethyltransferase: IJ21_05810.
* Hydroxypyruvate <=> D-Glycerate. D-Glycerate + NAD+ <=> Hydroxypyruvate + NADH + H+ (R01388, EC 1.1.1.29, 1.1.1.81). Catalysed by glycerate dehydrogenase: IJ21_15900; glyoxylate/hydroxypyruvate/2-ketogluconate reductase: IJ21_45200.
* Hydroxypyruvate <=> D-Glycerate. D-Glycerate + NADP+ <=> Hydroxypyruvate + NADPH + H+ (R01392, EC 1.1.1.79, 1.1.1.81). Catalysed by glyoxylate/hydroxypyruvate/2-ketogluconate reductase: IJ21_45200.
* Glycine <=> Ammonia. Glycine + Tetrahydrofolate + NAD+ <=> 5,10-Methylenetetrahydrofolate + Ammonia + CO2 + NADH + H+ (R01221, EC 1.4.1.27). Catalysed by dihydrolipoyl dehydrogenase: IJ21_25810, IJ21_29910.
* Demethylmenaquinol <=> Menaquinol. Demethylmenaquinol + S-Adenosyl-L-methionine <=> Menaquinol + S-Adenosyl-L-homocysteine (R09736, EC 2.1.1.163). Catalysed by demethylmenaquinone methyltransferase / 2-methoxy-6-polyprenyl-1,4-benzoquinol methylase: IJ21_23660.
* 4-Hydroxybenzoate + all-trans-Polyprenyl diphosphate <=> 4-Hydroxy-3-polyprenylbenzoate. all-trans-Polyprenyl diphosphate + 4-Hydroxybenzoate <=> 4-Hydroxy-3-polyprenylbenzoate + Diphosphate (R05000, EC 2.5.1.39). Catalysed by 4-hydroxybenzoate polyprenyltransferase: IJ21_23670.
* 4-Hydroxy-3-polyprenylbenzoate <=> 2-Polyprenylphenol. 2-Polyprenylphenol + CO2 <=> 4-Hydroxy-3-polyprenylbenzoate (R04985, EC 4.1.1.98). Catalysed by 4-hydroxy-3-polyprenylbenzoate decarboxylase: IJ21_12260; flavin prenyltransferase: IJ21_23680.
* 2-Methoxy-6-all-trans-polyprenyl-1,4-benzoquinol <=> 5-Methoxy-2-methyl-3-(all-trans-polyprenyl)benzene-1,4-diol. S-Adenosyl-L-methionine + 2-Methoxy-6-all-trans-polyprenyl-1,4-benzoquinol <=> S-Adenosyl-L-homocysteine + 5-Methoxy-2-methyl-3-(all-trans-polyprenyl)benzene-1,4-diol (R09737, EC 2.1.1.201). Catalysed by demethylmenaquinone methyltransferase / 2-methoxy-6-polyprenyl-1,4-benzoquinol methylase: IJ21_23660.
* D-Fructose 6-phosphate <=> D-Mannose 6-phosphate. D-Mannose 6-phosphate <=> D-Fructose 6-phosphate (R00772, EC 5.3.1.8). Catalysed by mannose-6-phosphate isomerase: IJ21_40380.
* D-Mannose 6-phosphate <=> D-Mannose 1-phosphate (R01818, EC 5.4.2.8). Catalysed by phosphomannomutase / phosphoglucomutase: IJ21_24820.
* D-Mannose 1-phosphate <=> GDP-mannose. GTP + D-Mannose 1-phosphate <=> Diphosphate + GDP-mannose (R00885, EC 2.7.7.13). Catalysed by mannose-1-phosphate guanylyltransferase: IJ21_24790; mannose-1-phosphate guanylyltransferase: IJ21_43440.
* Uroporphyrinogen III <=> Precorrin 2. 2 S-Adenosyl-L-methionine + Uroporphyrinogen III <=> 2 S-Adenosyl-L-homocysteine + Precorrin 2 (R03194, EC 2.1.1.107). Catalysed by uroporphyrinogen III methyltransferase / synthase: IJ21_15710.
* Anthraniloyl-CoA <=> 2-Methylquinolin-4-ol. Anthraniloyl-CoA + 2 Malonyl-CoA <=> 2-Methylquinolin-4-ol + 3 CO2 + 3 CoA (R12049, EC 2.3.1.-). Catalysed by acyl carrier protein: IJ21_21170.
* Indoleglycerol phosphate <=> Indole. Indoleglycerol phosphate <=> Indole + D-Glyceraldehyde 3-phosphate (R02340, EC 4.2.1.20). Catalysed by tryptophan synthase alpha chain: IJ21_10380, IJ21_23820; tryptophan synthase beta chain: IJ21_23810.
* L-Methionine <=> S-Adenosyl-L-methionine. Orthophosphate + Diphosphate + S-Adenosyl-L-methionine <=> ATP + L-Methionine + H2O (R00177, EC 2.5.1.6). Catalysed by S-adenosylmethionine synthetase: IJ21_06410.
* Fe-coproporphyrin III <=> Heme. Fe-coproporphyrin III + 2 Hydrogen peroxide <=> Heme + 2 CO2 + 4 H2O (R11522, EC 1.3.98.5). Catalysed by hydrogen peroxide-dependent heme synthase: IJ21_13710.
* L-Arogenate <=> L-Phenylalanine. L-Arogenate <=> L-Phenylalanine + H2O + CO2 (R00691, EC 4.2.1.51). Catalysed by prephenate dehydratase: IJ21_16080.
* trans,trans-Farnesyl diphosphate <=> di-trans,poly-cis-Undecaprenyl diphosphate. trans,trans-Farnesyl diphosphate + 8 Isopentenyl diphosphate <=> di-trans,poly-cis-Undecaprenyl diphosphate + 8 Diphosphate (R06447, EC 2.5.1.31). Catalysed by undecaprenyl diphosphate synthase: IJ21_21850.
* trans,trans-Farnesyl diphosphate <=> all-trans-Heptaprenyl diphosphate. trans,trans-Farnesyl diphosphate + 4 Isopentenyl diphosphate <=> all-trans-Heptaprenyl diphosphate + 4 Diphosphate (R09247, EC 2.5.1.30). Catalysed by heptaprenyl diphosphate synthase component 1: IJ21_23650; heptaprenyl diphosphate synthase component 2: IJ21_23700.
* Acyl-carrier protein + Malonyl-CoA <=> Malonyl-[acyl-carrier protein]. Malonyl-CoA + Acyl-carrier protein <=> CoA + Malonyl-[acyl-carrier protein] (R01626, EC 2.3.1.39). Catalysed by [acyl-carrier-protein] S-malonyltransferase: IJ21_21150.
* Acetyl-CoA <=> Malonyl-CoA. ATP + Acetyl-CoA + HCO3- <=> ADP + Orthophosphate + Malonyl-CoA (R00742, EC 6.4.1.2). Catalysed by acetyl-CoA carboxylase, biotin carboxylase subunit: IJ21_30080; acetyl-CoA carboxylase carboxyl transferase subunit alpha: IJ21_14940; acetyl-CoA carboxylase carboxyl transferase subunit beta: IJ21_14930; acetyl-CoA carboxylase biotin carboxyl carrier protein: IJ21_30090.
* Acetate <=> Acetyl-CoA. ATP + Acetate + CoA <=> AMP + Diphosphate + Acetyl-CoA (R00235, EC 6.2.1.1). Catalysed by acetyl-CoA synthetase: IJ21_20370.
* Propanoyl-CoA + Acetyl-CoA <=> 2-Methylacetoacetyl-CoA. Propanoyl-CoA + Acetyl-CoA <=> CoA + 2-Methylacetoacetyl-CoA (R00927, EC 2.3.1.16). Catalysed by acetyl-CoA acyltransferase: IJ21_47170.
* cis-beta-D-Glucosyl-2-hydroxycinnamate <=> cis-2-Hydroxycinnamate. cis-beta-D-Glucosyl-2-hydroxycinnamate + H2O <=> cis-2-Hydroxycinnamate + D-Glucose (R04998, EC 3.2.1.21). Catalysed by beta-glucosidase: IJ21_31880, IJ21_33090.
* Acetaldehyde <=> Acetate. Acetaldehyde + NADP+ + H2O <=> Acetate + NADPH + H+ (R00711, EC 1.2.1.-). Catalysed by aldehyde dehydrogenase: IJ21_33600.
* Malonyl-CoA <=> Dodecanoyl-[acyl-carrier protein]. Malonyl-CoA + Acetyl-CoA <=> Dodecanoyl-[acyl-carrier protein] (R11671). Catalysed by 3-oxoacyl-[acyl-carrier protein] reductase: IJ21_13530, IJ21_15120, IJ21_21160, IJ21_22180, IJ21_29280; enoyl-[acyl-carrier protein] reductase I: IJ21_46790; [acyl-carrier-protein] S-malonyltransferase: IJ21_21150.
* Phosphoenolpyruvate + Glycerone <=> Pyruvate + Glycerone phosphate (R01012, EC 2.7.1.121). Catalysed by phosphoenolpyruvate---glycerone phosphotransferase subunit DhaK: IJ21_00820, IJ21_26310.
* Glycerone phosphate <=> sn-Glycerol 1-phosphate. sn-Glycerol 1-phosphate + NAD+ <=> Glycerone phosphate + NADH + H+ (R05679, EC 1.1.1.261). Catalysed by glycerol-1-phosphate dehydrogenase [NAD(P)+]: IJ21_26220, IJ21_37900.
* sn-Glycerol 1-phosphate <=> Heptaprenylglyceryl phosphate. sn-Glycerol 1-phosphate + all-trans-Heptaprenyl diphosphate <=> Heptaprenylglyceryl phosphate + Diphosphate (R12699, EC 2.5.1.-). Catalysed by heptaprenylglyceryl phosphate synthase: IJ21_07020.
* Heptaprenylglycerol <=> Diacetylheptaprenylglycerol. Heptaprenylglycerol + 2 Acetyl-CoA <=> Diacetylheptaprenylglycerol + 2 CoA (R12701, EC 2.3.1.-). Catalysed by heptaprenylglycerol acetyltransferase: IJ21_01830.
* Glycerone phosphate <=> sn-Glycerol 1-phosphate. sn-Glycerol 1-phosphate + NADP+ <=> Glycerone phosphate + NADPH + H+ (R05680, EC 1.1.1.261). Catalysed by glycerol-1-phosphate dehydrogenase [NAD(P)+]: IJ21_26220, IJ21_37900.
* Pyruvate <=> Phosphoenolpyruvate. ATP + Pyruvate <=> ADP + Phosphoenolpyruvate (R00200, EC 2.7.1.40). Catalysed by pyruvate kinase: IJ21_14950.
* Pyruvate <=> Acetyl-CoA. Pyruvate + CoA + NAD+ <=> Acetyl-CoA + CO2 + NADH + H+ (R00209, EC 1.2.1.104). Catalysed by pyruvate dehydrogenase E1 component subunit alpha: IJ21_25780; pyruvate dehydrogenase E1 component subunit beta: IJ21_25790; dihydrolipoyl dehydrogenase: IJ21_25810, IJ21_29910; pyruvate dehydrogenase E2 component (dihydrolipoyllysine-residue acetyltransferase): IJ21_25800.
* Pyruvate <=> Acetyl-CoA. 2 Reduced ferredoxin + Acetyl-CoA + CO2 + 2 H+ <=> 2 Oxidized ferredoxin + Pyruvate + CoA (R01196, EC 1.2.7.1, 1.2.7.11). Catalysed by pyruvate ferredoxin oxidoreductase alpha subunit: IJ21_26380; pyruvate ferredoxin oxidoreductase gamma subunit: IJ21_26370; 2-oxoglutarate/2-oxoacid ferredoxin oxidoreductase subunit alpha: IJ21_22320; 2-oxoglutarate/2-oxoacid ferredoxin oxidoreductase subunit beta: IJ21_22330.
* 4-Coumarate <=> 4-Hydroxystyrene. 4-Coumarate <=> 4-Hydroxystyrene + CO2 (R02952, EC 4.1.1.102). Catalysed by flavin prenyltransferase: IJ21_23680.
* L-Tyrosine <=> 3-(4-Hydroxyphenyl)pyruvate. L-Tyrosine + 2-Oxoglutarate <=> 3-(4-Hydroxyphenyl)pyruvate + L-Glutamate (R00734, EC 2.6.1.9). Catalysed by histidinol-phosphate aminotransferase: IJ21_23830, IJ21_31690.
* Dimethylallyl diphosphate <=> tRNA containing 6-isopentenyladenosine. Dimethylallyl diphosphate + tRNA adenine <=> Diphosphate + tRNA containing 6-isopentenyladenosine (R01122, EC 2.5.1.75). Catalysed by tRNA dimethylallyltransferase: IJ21_25200.
* Dimethylallyl diphosphate <=> 1-Hydroxy-2-methyl-2-butenyl 4-diphosphate. Dimethylallyl diphosphate + 2 Oxidized ferredoxin + H2O <=> 1-Hydroxy-2-methyl-2-butenyl 4-diphosphate + 2 Reduced ferredoxin + 2 H+ (R08210, EC 1.17.7.4). Catalysed by 4-hydroxy-3-methylbut-2-en-1-yl diphosphate reductase: IJ21_14140.
* Chorismate <=> 3-[(1-Carboxyvinyl)oxy]benzoate. Chorismate <=> 3-[(1-Carboxyvinyl)oxy]benzoate + H2O (R10666, EC 4.2.1.151). Catalysed by chorismate dehydratase: IJ21_23690.
* 3-[(1-Carboxyvinyl)oxy]benzoate <=> 6-Amino-6-deoxyfutalosine. S-Adenosyl-L-methionine + 3-[(1-Carboxyvinyl)oxy]benzoate + H2O <=> 6-Amino-6-deoxyfutalosine + L-Methionine + HCO3- (R10667, EC 2.5.1.120). Catalysed by aminodeoxyfutalosine synthase: IJ21_13570.
* Dehypoxanthine futalosine <=> Cyclic dehypoxanthine futalosine. Dehypoxanthine futalosine + S-Adenosyl-L-methionine <=> Cyclic dehypoxanthine futalosine + 5'-Deoxyadenosine + L-Methionine (R08588, EC 1.21.98.1). Catalysed by cyclic dehypoxanthinyl futalosine synthase: IJ21_14010.
* Cyclic dehypoxanthine futalosine <=> 1,4-Dihydroxy-6-naphthoate. Cyclic dehypoxanthine futalosine <=> 1,4-Dihydroxy-6-naphthoate + Glycerone (R08589, EC 4.1.99.29). Catalysed by 5,8-dihydroxy-2-naphthoate synthase: IJ21_28560.
* Menaquinone <=> Menaquinol. Menaquinone + H+ + NADH <=> Menaquinol + NAD+ (R02964, EC 1.6.5.2). Catalysed by NAD(P)H dehydrogenase (quinone): IJ21_01220.
* Futalosine <=> Dehypoxanthine futalosine. Futalosine + H2O <=> Dehypoxanthine futalosine + Hypoxanthine (R08587, EC 3.2.2.26). Catalysed by futalosine hydrolase: IJ21_28570.
* Phylloquinol <=> Phylloquinone. Phylloquinone + NADH + H+ <=> Phylloquinol + NAD+ (R03816, EC 1.6.5.2). Catalysed by NAD(P)H dehydrogenase (quinone): IJ21_01220.
* 2-Oxoglutarate <=> Succinyl-CoA. 2 Reduced ferredoxin + Succinyl-CoA + CO2 + 2 H+ <=> 2 Oxidized ferredoxin + 2-Oxoglutarate + CoA (R01197, EC 1.2.7.11, 1.2.7.3). Catalysed by 2-oxoglutarate/2-oxoacid ferredoxin oxidoreductase subunit alpha: IJ21_22320; 2-oxoglutarate/2-oxoacid ferredoxin oxidoreductase subunit beta: IJ21_22330.
* 2-Oxoglutarate <=> Succinyl-CoA. 2-Oxoglutarate + CoA + NAD+ <=> Succinyl-CoA + CO2 + NADH + H+ (R08549, EC 1.2.1.105). Catalysed by 2-oxoglutarate dehydrogenase E1 component: IJ21_29580; dihydrolipoyl dehydrogenase: IJ21_25810, IJ21_29910; 2-oxoglutarate dehydrogenase E2 component (dihydrolipoamide succinyltransferase): IJ21_29570.
* L-Glutamate <=> 2-Oxoglutarate. 2 L-Glutamate + NADP+ <=> L-Glutamine + 2-Oxoglutarate + NADPH + H+ (R00114, EC 1.4.1.13). Catalysed by glutamate synthase (NADPH) large chain: IJ21_43620; glutamate synthase (NADPH) small chain: IJ21_25850.
* L-Glutamate <=> L-Glutamyl 5-phosphate. ATP + L-Glutamate <=> ADP + L-Glutamyl 5-phosphate (R00239, EC 2.7.2.11). Catalysed by glutamate 5-kinase: IJ21_24260.
* L-Glutamate <=> N-Acetyl-L-glutamate. Acetyl-CoA + L-Glutamate <=> CoA + N-Acetyl-L-glutamate (R00259, EC 2.3.1.1). Catalysed by amino-acid N-acetyltransferase: IJ21_18680; glutamate N-acetyltransferase / amino-acid N-acetyltransferase: IJ21_06820.
* N-Acetyl-L-glutamate <=> N-Acetyl-L-glutamate 5-phosphate. ATP + N-Acetyl-L-glutamate <=> ADP + N-Acetyl-L-glutamate 5-phosphate (R02649, EC 2.7.2.8). Catalysed by acetylglutamate kinase: IJ21_06830.
* L-Glutamate + L-Aspartate 4-semialdehyde <=> 2-Oxoglutarate + L-2,4-Diaminobutanoate (R06977, EC 2.6.1.76). Catalysed by diaminobutyrate-2-oxoglutarate transaminase: IJ21_09500, IJ21_46110.
* Uroporphyrinogen I <=> Coproporphyrinogen I. Uroporphyrinogen I <=> Coproporphyrinogen I + 4 CO2 (R04972, EC 4.1.1.37). Catalysed by uroporphyrinogen decarboxylase: IJ21_36100.
* Coproporphyrinogen III <=> Coproporphyrin III. Coproporphyrinogen III + 3 Oxygen <=> Coproporphyrin III + 3 Hydrogen peroxide (R04178, EC 1.3.3.15). Catalysed by protoporphyrinogen/coproporphyrinogen III oxidase: IJ21_36080.
* Heme <=> Heme O. Heme + H2O + trans,trans-Farnesyl diphosphate <=> Heme O + Diphosphate (R07411, EC 2.5.1.141). Catalysed by heme o synthase: IJ21_13150.
* Heme O <=> Heme A. Heme O + H2O + 2 Acceptor <=> Heme A + 2 Reduced acceptor (R07412, EC 1.17.99.9). Catalysed by heme a synthase: IJ21_13510.
* Heme <=> 5-Oxo-delta-bilirubin. Heme + 5 Reduced acceptor + 4 Oxygen <=> 5-Oxo-delta-bilirubin + Fe2+ + Formaldehyde + 5 Acceptor + 4 H2O (R10468, EC 1.14.99.48). Catalysed by heme oxygenase (staphylobilin-producing): IJ21_31410.
* 3-Phospho-D-glycerate <=> 3-Phospho-D-glyceroyl phosphate. ATP + 3-Phospho-D-glycerate <=> ADP + 3-Phospho-D-glyceroyl phosphate (R01512, EC 2.7.2.3). Catalysed by phosphoglycerate kinase: IJ21_01600.
* 3-Phospho-D-glycerate <=> 3-Phosphonooxypyruvate. 3-Phospho-D-glycerate + NAD+ <=> 3-Phosphonooxypyruvate + NADH + H+ (R01513, EC 1.1.1.95). Catalysed by D-3-phosphoglycerate dehydrogenase / 2-oxoglutarate reductase: IJ21_23320.
* L-Serine <=> Pyruvate. L-Serine <=> Pyruvate + Ammonia (R00220, EC 4.3.1.17, 4.3.1.19). Catalysed by L-serine dehydratase: IJ21_02330, IJ21_02340; threonine dehydratase: IJ21_47440.
* L-Serine <=> O-Phospho-L-serine. O-Phospho-L-serine + H2O <=> L-Serine + Orthophosphate (R00582, EC 3.1.3.3). Catalysed by phosphoserine phosphatase: IJ21_25360.
* O-Phospho-L-serine <=> 3-Phosphonooxypyruvate. O-Phospho-L-serine + 2-Oxoglutarate <=> 3-Phosphonooxypyruvate + L-Glutamate (R04173, EC 2.6.1.52). Catalysed by phosphoserine aminotransferase: IJ21_14190.
* L-Cystathionine <=> L-Homocysteine. L-Cystathionine + H2O <=> L-Homocysteine + Ammonia + Pyruvate (R01286, EC 4.4.1.13). Catalysed by cysteine-S-conjugate beta-lyase: IJ21_14000.
* L-Homocysteine <=> L-Methionine. 5-Methyltetrahydrofolate + L-Homocysteine <=> Tetrahydrofolate + L-Methionine (R00946, EC 2.1.1.13). Catalysed by 5-methyltetrahydrofolate--homocysteine methyltransferase: IJ21_25380; methionine synthase / methylenetetrahydrofolate reductase (NADH): IJ21_20650.
* 2-(2'-Methylthio)ethylmalic acid <=> 3-(2'-Methylthio)ethylmalic acid (R08620, EC 4.2.1.170). Catalysed by 3-isopropylmalate/(R)-2-methylmalate dehydratase large subunit: IJ21_24310.
* 2-Oxo-5-methylthiopentanoic acid <=> Homomethionine. 2-Oxo-5-methylthiopentanoic acid + L-Amino acid <=> Homomethionine + 2-Oxo acid (R08622, EC 2.6.1.-). Catalysed by branched-chain amino acid aminotransferase: IJ21_16090.
* L-Homocysteine <=> L-Methionine. 5-Methyltetrahydropteroyltri-L-glutamate + L-Homocysteine <=> Tetrahydropteroyltri-L-glutamate + L-Methionine (R04405, EC 2.1.1.14). Catalysed by 5-methyltetrahydropteroyltriglutamate--homocysteine methyltransferase: IJ21_12320, IJ21_28460.
* D-Glycerate <=> 2-Phospho-D-glycerate. D-Glycerate + ATP <=> 2-Phospho-D-glycerate + ADP (R08572, EC 2.7.1.165). Catalysed by glycerate 2-kinase: IJ21_13040, IJ21_17390.
* 2-Phospho-D-glycerate <=> Phosphoenolpyruvate. 2-Phospho-D-glycerate <=> Phosphoenolpyruvate + H2O (R00658, EC 4.2.1.11). Catalysed by enolase 1/2/3: IJ21_01570.
* 2-Phospho-D-glycerate <=> 3-Phospho-D-glycerate (R01518, EC 5.4.2.11, 5.4.2.12). Catalysed by 2,3-bisphosphoglycerate-dependent phosphoglycerate mutase: IJ21_35530; 2,3-bisphosphoglycerate-independent phosphoglycerate mutase: IJ21_01580.
* Ammonia <=> L-Glutamine. L-Glutamine + H2O <=> L-Glutamate + Ammonia (R00256, EC 3.5.1.2, 6.3.5.5). Catalysed by glutaminase: IJ21_38750; carbamoyl-phosphate synthase large subunit: IJ21_19790; carbamoyl-phosphate synthase small subunit: IJ21_19780; phosphoribosylformylglycinamidine synthase subunit PurQ / glutaminase: IJ21_46420.
* L-Proline <=> (S)-1-Pyrroline-5-carboxylate. L-Proline + NAD+ <=> (S)-1-Pyrroline-5-carboxylate + NADH + H+ (R01248, EC 1.5.1.2). Catalysed by pyrroline-5-carboxylate reductase: IJ21_24240.
* L-Proline <=> (S)-1-Pyrroline-5-carboxylate. L-Proline + NADP+ <=> (S)-1-Pyrroline-5-carboxylate + NADPH + H+ (R01251, EC 1.5.1.2). Catalysed by pyrroline-5-carboxylate reductase: IJ21_24240.
* L-Proline <=> (S)-1-Pyrroline-5-carboxylate. L-Proline + Quinone <=> (S)-1-Pyrroline-5-carboxylate + Hydroquinone (R01253, EC 1.5.5.2). Catalysed by proline dehydrogenase: IJ21_21040.
* ATP + Glycerol <=> ADP + sn-Glycerol 3-phosphate (R00847, EC 2.7.1.30). Catalysed by glycerol kinase: IJ21_31780, IJ21_39710.
* Links Triacylglycerol and 1,2-Diacyl-sn-glycerol. Triacylglycerol + H2O <=> 1,2-Diacyl-sn-glycerol + Fatty acid (R02250, EC 3.1.1.3). Catalysed by triacylglycerol lipase: IJ21_10930.
* CDP-diacylglycerol <=> Phosphatidylserine. CDP-diacylglycerol + L-Serine <=> CMP + Phosphatidylserine (R01800, EC 2.7.8.8). Catalysed by CDP-diacylglycerol---serine O-phosphatidyltransferase: IJ21_07180.

The pathway described above: Biosynthesis of secondary metabolites - Paenibacillus sp. 32O-W
KEGG pathway pow01110
